complex N-linked glycan biosynthesis (plants) in Ectocarpus
Subsystem of phaeogem Ectocarpus sp3 FEMALE, a genome-scale metabolic model of Ectocarpus. It holds 3 reactions and 4 genes.

reaction | equation | compartment | EC | gene rule | PMID
2.4.1.101-RXN | UDP-N-acetyl-α-D-glucosamine + Man5(GlcNAc)2-[protein] (isomer 5A1,2) -> H+ + Man5(GlcNAc)3-[protein] + UDP | cytosol | - | (Ecto_sp3_F_contig2814_8385_1) or (Ecto_sp3_F_contig15498_3826_1) or (Ecto_sp3_F_contig9731_17802_1) | -
RXN-19009 | GDP-β-L-fucose + a β-D-GlcNAc-(1→2)-α-D-Man-(1→3)-[β-D-GlcNAc-(1→2)-α-D-Man-(1→6)]-[β-D-Xyl-(1→2)]-β-D-Man-(1→4)-β-D-GlcNAc-(1→4)-β-D-GlcNAc}-N-Asn-[protein] -> a β-D-GlcNAc-(1→2)-α-D-Man-(1→3)-[β-D-GlcNAc-(1→2)-α-D-Man-(1→6)]-[β-D-Xyl-(1→2)]-β-D-Man-(1→4)-β-D-GlcNAc-(1→4)-[α-L-Fuc-(1→3)]-β-D-GlcNAc}-N-Asn-[protein] + H+ + GDP | cytosol | - | Ecto_sp3_F_contig59_13828_1 | -
RXN-19011 | 2 GDP-β-L-fucose + a β-D-Gal-(1→3)-β-D-GlcNAc-(1→2)-α-D-Man-(1→3)-[β-D-Gal-(1→3)-β-D-GlcNAc-(1→2)-α-D-Man-(1→6)]-[β-D-Xyl-(1→2)]-β-D-Man-(1→4)-β-D-GlcNAc-(1→4)-[α-L-Fuc-(1→3)]-β-D-GlcNAc-N-Asn-[protein] -> a β-D-Gal-(1→3)-[α-L-Fuc-(1→4)]-β-D-GlcNAc-(1→2)-α-D-Man-(1→3)-[β-D-Gal-(1→3)-[α-L-Fuc-(1→4)]-β-D-GlcNAc-(1→2)-α-D-Man-(1→6)]-[β-D-Xyl-(1→2)]-β-D-Man-(1→4)-β-D-GlcNAc-(1→4)-[α-L-Fuc-(1→3)]-β-D-GlcNAc-N-Asn-[protein] + 2 GDP + 2 H+ | cytosol | - | Ecto_sp3_F_contig59_13828_1 | -